Flavonoid, isoflavonoid, and polyphenol metabolism in Escherichia coli 9 1649
Subsystem of AGORA2 Escherichia coli 9 1649, a genome-scale metabolic model of Escherichia coli 9 1649, version 2.01. It holds 23 reactions and 22 genes.

1. S-Adenosyl-L-methionine:zymosterol C-methyltransferase (AMZMT)
   S-Adenosyl-L-methionine + zymosterol <-> S-Adenosyl-L-homocysteine + Fecosterol + proton  (cytosol)
   Genes: EC91649_RS21445 or WP_000816232.1

2. S-Adenosyl-L-methionine: Cycloartenol Methyltransferase (CARTNLMT)
   S-Adenosyl-L-methionine + Cycloartenol <-> 24-Methylenecycloartanol + S-Adenosyl-L-homocysteine + proton  (cytosol)
   Genes: EC91649_RS21445 or WP_000816232.1

3. S-Adenosyl-L-methionine:cytochrome-c-L-lysine N6-methyltransferase (CCLYSMT)
   Protein N6,N6-dimethyl-L-lysine + S-Adenosyl-L-methionine <-> Protein N6,N6,N6-trimethyl-L-lysine + S-Adenosyl-L-homocysteine  (cytosol)
   Genes: EC91649_RS18645

4. S-Adenosyl-L-methionine:calmodulin-L-lysine N6-methyltransferase (CLYSMT)
   S-Adenosyl-L-methionine + Calmodulin L-lysine <-> S-Adenosyl-L-homocysteine + Calmodulin N6-methyl-L-lysine + proton  (cytosol)
   Genes: EC91649_RS18645

5. S-adenosyl-L-methionine:16-methoxy-2,3-dihydro-3-hydroxytabersonine N-methyltransferase (MDHHTMT)
   16-Methoxy-2,3-dihydro-3-hydroxytabersonine + S-Adenosyl-L-methionine <-> S-Adenosyl-L-homocysteine + Deacetoxyvindoline + proton  (cytosol)
   Genes: EC91649_RS08960 or WP_000805459.1

6. S-Adenosyl-L-methionine:5,7,4-trihydroxyflavone 4-O-methyltransferase (SMTHFMT)
   S-Adenosyl-L-methionine + Apigenin <-> Acacetin + S-Adenosyl-L-homocysteine + proton  (cytosol)
   Genes: WP_000098896.1 or EC91649_RS15210

7. hydroxycinnamoyl-CoA:anthocyanidin 3,5-diglucoside 5-O-glucoside-6-O-hydroxycinnamoyltransferase (HCCOAHCLT)
   Caffeoyl-CoA + Pelargonidin 3,5-di-beta-D-glucoside <-> Coenzyme A + proton + Pelargonidin 3-glucoside 5-caffeoylglucoside  (cytosol)
   Genes: EC91649_RS00565

8. hydroxycinnamoyl-CoA:anthocyanidin 3,5-diglucoside 5-O-glucoside-6-O-hydroxycinnamoyltransferase (HCCOAHCMLT)
   Caffeoyl-CoA + Delphinidin 3,5-diglucoside <-> Coenzyme A + Delphinidin 3-glucoside 5-caffoyl-glucoside + proton  (cytosol)
   Genes: EC91649_RS00565

9. hydroxycinnamoyl-CoA:anthocyanidin 3,5-diglucoside 5-O-glucoside-6-O-hydroxycinnamoyltransferase (HCCOAHCT)
   4-coumaroyl-CoA(4-) + Pelargonidin 3,5-di-beta-D-glucoside <-> Pelargonidin 3-O-beta-D-glucoside 5-O-(6-coumaroyl-beta-D-glucoside) + Coenzyme A  (cytosol)
   Genes: EC91649_RS00565

10. hydroxycinnamoyl-CoA:anthocyanidin 3,5-diglucoside 5-O-glucoside-6-O-hydroxycinnamoyltransferase (HCLCOAHCT)
   4-coumaroyl-CoA(4-) + Delphinidin 3,5-diglucoside <-> Delphinidin 3-O-beta-D-glucoside 5-O-(6-coumaroyl-beta-D-glucoside) + Coenzyme A  (cytosol)
   Genes: EC91649_RS00565

11. hydroxycinnamoyl-CoA:anthocyanidin 3,5-diglucoside 5-O-glucoside-6-O-hydroxycinnamoyltransferase (HCMLCOAHCLT)
   Caffeoyl-CoA + Cyanin <-> Cyanidin 3-glucoside 5-caffeoylglucoside + Coenzyme A + proton  (cytosol)
   Genes: EC91649_RS00565

12. hydroxycinnamoyl-CoA:anthocyanidin 3,5-diglucoside 5-O-glucoside-6-O-hydroxycinnamoyltransferase (HCMLCOAHCT)
   4-coumaroyl-CoA(4-) + Cyanin <-> Cyanidin 3-O-beta-D-glucoside 5-O-(6-coumaroyl-beta-D-glucoside) + Coenzyme A  (cytosol)
   Genes: EC91649_RS00565

13. Kievitone-hydrate hydro-lyase (KVTNHHL)
   Kievitone hydrate <-> Water + Kievitone  (cytosol)
   Genes: EC91649_RS10315

14. 4-Methylumbelliferyl-acetate acylhydrolase (MBFRLAAH)
   4-Methylumbelliferyl acetate + Water <-> Acetate + proton + Hymecromone  (cytosol)
   Genes: WP_000801820.1 or EC91649_RS11685

15. Malonyl-CoA:anthranilate N-malonyltransferase (MCOAMT)
   anthranilate + Malonyl-CoA <-> Coenzyme A + N-Malonylanthranilate  (cytosol)
   Genes: WP_001186656.1 or EC91649_RS09620

16. (R)-mandelate:NAD+ 2-oxidoreductase (MNDLTOR)
   Nicotinamide adenine dinucleotide + (R)-Mandelate <-> Benzoylformate + proton + Nicotinamide adenine dinucleotide - reduced  (cytosol)
   Genes: EC91649_RS01600 or WP_000799949.1 or WP_001289178.1

17. quercetin:oxygen 2,3-oxidoreductase (decyclizing) (QRCTNOR)
   O2 + Quercetin <-> 2-Protocatechoylphloroglucinolcarboxylate + carbon monoxide  (cytosol)
   Genes: WP_000639817.1

18. (R)-(+)-Citronellal:NAD+ Oxidoreductase (RCTRNLOR)
   Water + Nicotinamide adenine dinucleotide + (R)-(+)-Citronellal <-> Citronellate + 2 proton + Nicotinamide adenine dinucleotide - reduced  (cytosol)
   Genes: EC91649_RS01600 or WP_000799949.1 or WP_001289178.1

19. (S)-(-)-Citronellal:NAD+ Oxidoreductase (SCTRNLOR)
   Water + Nicotinamide adenine dinucleotide + (S)-3,7-Dimethyloct-6-enal <-> Citronellate + 2 proton + Nicotinamide adenine dinucleotide - reduced  (cytosol)
   Genes: EC91649_RS01600 or WP_000799949.1 or WP_001289178.1

20. thiomorpholine-3-carboxylate:NADP+ 5,6-oxidoreductase (TMCOR)
   Nicotinamide adenine dinucleotide phosphate + Thiomorpholine 3-carboxylate <-> 3,4-Dehydrothiomorpholine-3-carboxylate + proton + Nicotinamide adenine dinucleotide phosphate - reduced  (cytosol)
   Genes: WP_001179443.1 or WP_001028095.1 or EC91649_RS05840

21. thiomorpholine-3-carboxylate:NAD+ 5,6-oxidoreductase (TMRPNCOR)
   Nicotinamide adenine dinucleotide + Thiomorpholine 3-carboxylate <-> 3,4-Dehydrothiomorpholine-3-carboxylate + proton + Nicotinamide adenine dinucleotide - reduced  (cytosol)
   Genes: EC91649_RS05840 or WP_001179443.1 or WP_001028095.1

22. violaxanthin-neoxanthin isomerase (epoxide-opening) (VXNTHNNI)
   Violaxanthin <-> Neoxanthin  (cytosol)
   Genes: EC91649_RS08195 or EC91649_RS04355

23. violaxanthin-neoxanthin isomerase (epoxide-opening) (VXTHNNXI)
   9-cis-Neoxanthin <-> 9-cis-Violaxanthin  (cytosol)
   Genes: EC91649_RS04355 or EC91649_RS08195